AGORA2 Staphylococcus aureus subsp aureus NBRC 100910: Glycerophospholipid metabolism (part 2 of 2)
Organism: Staphylococcus aureus subsp aureus NBRC 100910
161 reactions and 23 genes.

83. isopentadecanoyl-glycerol-3-phosphate O-acyltransferase, EC 2.3.1.15
   Glycerol 3-phosphate + proton + fa3coa,Iso-C15:0 CoA Isopentadecanoyl-CoA → 1-isopentadecanoyl-sn-glycerol 3-phosphate (13-methyl-tetradecanoyl, iso-C15) + Coenzyme A  (cytosol)
   Genes: SAUA01S_RS01790 and SAUA01S_RS02500

84. isopentadecanoyl-1-acylglycerol-3-phosphate O-acyltransferase, EC 2.3.1.51
   1-isopentadecanoyl-sn-glycerol 3-phosphate (13-methyl-tetradecanoyl, iso-C15) + fa3coa,Iso-C15:0 CoA Isopentadecanoyl-CoA → Coenzyme A + proton + 1,2-diisopentadecanoyl-sn-glycerol 3-phosphate (13-methyl-tetradecanoyl, iso-C15)  (cytosol)
   Genes: SAUA01S_RS12675

85. isopentadecanoyl-phosphatidate cytidylyltransferase, EC 2.7.7.41
   CTP + proton + 1,2-diisopentadecanoyl-sn-glycerol 3-phosphate (13-methyl-tetradecanoyl, iso-C15) → CDP-1,2-diisopentadecanoylglycerol (13-methyl-tetradecanoyl, iso-C15) + Diphosphate  (cytosol)
   Genes: SAUA01S_RS02320

86. isopentadecanoyl-CDPdiacylglycerolsn-glycerol-3-phosphate 3-phosphatidyltransferase, EC 2.7.8.5
   CDP-1,2-diisopentadecanoylglycerol (13-methyl-tetradecanoyl, iso-C15) + Glycerol 3-phosphate → CMP + proton + Phosphatidylglycerophosphate (13-methyltetradecanoyl, iso-C15)  (cytosol)
   Genes: SAUA01S_RS02210

87. isohexadecanoyl-glycerol-3-phosphate O-acyltransferase, EC 2.3.1.15
   Glycerol 3-phosphate + proton + fa6coa,Iso-C16:0 CoA Isohexadecanoyl-CoA → 1-isohexadecanoyl-sn-glycerol 3-phosphate (14-methyl-pentadecanoyl, iso-C16) + Coenzyme A  (cytosol)
   Genes: SAUA01S_RS01790 and SAUA01S_RS02500

88. isohexadecanoyl-1-acylglycerol-3-phosphate O-acyltransferase, EC 2.3.1.51
   1-isohexadecanoyl-sn-glycerol 3-phosphate (14-methyl-pentadecanoyl, iso-C16) + fa6coa,Iso-C16:0 CoA Isohexadecanoyl-CoA → Coenzyme A + proton + 1,2-diisohexadecanoyl-sn-glycerol 3-phosphate (14-methyl-pentadecanoyl, iso-C16)  (cytosol)
   Genes: SAUA01S_RS12675

89. isohexadecanoyl-phosphatidate cytidylyltransferase, EC 2.7.7.41
   CTP + proton + 1,2-diisohexadecanoyl-sn-glycerol 3-phosphate (14-methyl-pentadecanoyl, iso-C16) → CDP-1,2-diisohexadecanoylglycerol (14-methyl-pentadecanoyl, iso-C16) + Diphosphate  (cytosol)
   Genes: SAUA01S_RS02320

90. isohexadecanoyl-CDPdiacylglycerolsn-glycerol-3-phosphate 3-phosphatidyltransferase, EC 2.7.8.5
   CDP-1,2-diisohexadecanoylglycerol (14-methyl-pentadecanoyl, iso-C16) + Glycerol 3-phosphate → CMP + proton + Phosphatidylglycerophosphate (14-methylpentadecanoyl, iso-C16)  (cytosol)
   Genes: SAUA01S_RS02210

91. isoheptadecanoyl-glycerol-3-phosphate O-acyltransferase, EC 2.3.1.15
   Glycerol 3-phosphate + fa11coa, Iso-C17:0 CoA Isoheptadecanoyl-CoA → 1-isoheptadecanoyl-sn-glycerol 3-phosphate (15-methyl-hexadecanoyl, iso-C17) + Coenzyme A  (cytosol)
   Genes: SAUA01S_RS01790 and SAUA01S_RS02500

92. isoheptadecanoyl-1-acylglycerol-3-phosphate O-acyltransferase, EC 2.3.1.51
   1-isoheptadecanoyl-sn-glycerol 3-phosphate (15-methyl-hexadecanoyl, iso-C17) + fa11coa, Iso-C17:0 CoA Isoheptadecanoyl-CoA → Coenzyme A + 1,2-diisoheptadecanoyl-sn-glycerol 3-phosphate (15-methyl-hexadecanoyl, iso-C17)  (cytosol)
   Genes: SAUA01S_RS12675

93. isoheptadecanoyl-phosphatidate cytidylyltransferase, EC 2.7.7.41
   CTP + proton + 1,2-diisoheptadecanoyl-sn-glycerol 3-phosphate (15-methyl-hexadecanoyl, iso-C17) → CDP-1,2-diisoheptadecanoylglycerol (15-methyl-hexadecanoyl, iso-C17) + Diphosphate  (cytosol)
   Genes: SAUA01S_RS02320

94. isoheptadecanoyl-CDPdiacylglycerolsn-glycerol-3-phosphate 3-phosphatidyltransferase, EC 2.7.8.5
   CDP-1,2-diisoheptadecanoylglycerol (15-methyl-hexadecanoyl, iso-C17) + Glycerol 3-phosphate → CMP + proton + Phosphatidylglycerophosphate (15-methyl-hexadecanoyl, iso-C17)  (cytosol)
   Genes: SAUA01S_RS02210

95. isoheptadecanoyl-Phosphatidylglycerophosphate phosphohydrolase, EC 3.1.3.27
   Water + Phosphatidylglycerophosphate (15-methyl-hexadecanoyl, iso-C17) → Phosphatidylglycerol (15-methyl-hexadecanoyl, iso-C17) + hydrogenphosphate  (cytosol)

96. isoheptadecanoyl-CDPdiacylglycerol-serine O-phosphatidyltransferase, EC 2.7.8.8
   CDP-1,2-diisoheptadecanoylglycerol (15-methyl-hexadecanoyl, iso-C17) + L-serine → CMP + proton + Phosphatidylserine (15-methyl-hexadecanoyl, iso-C17)  (cytosol)

97. isoheptadecanoyl-phosphatidylserine decarboxylase, EC 4.1.1.65
   proton + Phosphatidylserine (15-methyl-hexadecanoyl, iso-C17) → Carbon dioxide + Phosphatidylethanolamine (15-methyl-hexadecanoyl, iso-C17)  (cytosol)

98. isoheptadecanoyl-phosphatidic acid phosphatase, EC 3.1.3.4
   Water + 1,2-diisoheptadecanoyl-sn-glycerol 3-phosphate (15-methyl-hexadecanoyl, iso-C17) → 1,2-Diisoheptadecanoyl-sn-glycerol + hydrogenphosphate  (cytosol)

99. isoheptadecanoyl-Diacylglycerol kinase, EC 2.7.1.107
   1,2-Diisoheptadecanoyl-sn-glycerol + ATP → ADP + proton + 1,2-diisoheptadecanoyl-sn-glycerol 3-phosphate (15-methyl-hexadecanoyl, iso-C17)  (cytosol)
   Genes: SAUA01S_RS00640

100. glycerol-3-phosphate cytidylyltransferase, EC 2.7.7.39
   CTP + Glycerol 3-phosphate + proton → CDPglycerol + Diphosphate  (cytosol)
   Genes: SAUA01S_RS05475

101. Glycerol-3-Phosphate Dehydrogenase (NAD), EC 1.1.1.94
   Glycerol 3-phosphate + Nicotinamide adenine dinucleotide ⇌ Dihydroxyacetone phosphate + proton + Nicotinamide adenine dinucleotide - reduced  (cytosol)
   Genes: SAUA01S_RS01145

102. Alkaline Phosphatase, EC 3.1.3.1
   Dihydroxyacetone phosphate + Water → glycerone + hydrogenphosphate  (cytosol)
   Genes: SAUA01S_RS10990

103. glycerol-3-phosphate dehydrogenase (NADP), EC 1.1.1.94
   Glycerol 3-phosphate + Nicotinamide adenine dinucleotide phosphate → Dihydroxyacetone phosphate + proton + Nicotinamide adenine dinucleotide phosphate - reduced  (cytosol)
   Genes: SAUA01S_RS01145

104. glycerol-3-phosphate dehydrogenase (ubiquinone-8), EC 1.1.99.5
   Glycerol 3-phosphate + Ubiquinone-8 → Dihydroxyacetone phosphate + Ubiquinol-8  (cytosol)
   Genes: SAUA01S_RS02125

105. glycerol-3-phosphate dehydrogenase (menaquinone-8), EC 1.1.99.5
   Glycerol 3-phosphate + Menaquinone 8 → Dihydroxyacetone phosphate + Menaquinol 8  (cytosol)
   Genes: SAUA01S_RS02125

106. glycerol-3-phosphate dehydrogenase (demethylmenaquinone-8), EC 1.1.99.5
   2-Demethylmenaquinone 8 + Glycerol 3-phosphate → 2-Demethylmenaquinol 8 + Dihydroxyacetone phosphate  (cytosol)
   Genes: SAUA01S_RS02125

107. glycerol 3 phosphate dehydrogenase FAD irreversible
   Flavin adenine dinucleotide oxidized + Glycerol 3-phosphate → Dihydroxyacetone phosphate + Flavin adenine dinucleotide reduced  (cytosol)
   Genes: SAUA01S_RS02125

108. Phosphatidylserine syntase (n-C18:0), EC 2.7.8.8
   CDP-1,2-dioctadecanoylglycerol + L-serine → CMP + proton + phosphatidylserine (dioctadecanoyl, n-C18:0)  (cytosol)

109. Phosphatidylserine decarboxylase (n-C18:0), EC 4.1.1.65
   proton + phosphatidylserine (dioctadecanoyl, n-C18:0) → Carbon dioxide + phosphatidylethanolamine (dioctadecanoyl, n-C18:0)  (cytosol)

110. anteisopentadecanoyl-UDP-glucosyltransferase (monoglucosyl)
   1,2-Dianteisopentadecanoyl-sn-glycerol + UDPglucose ⇌ proton + Monoglucosyl-1,2 dianteisopentadecanoylglycerol + UDP  (cytosol)
   Genes: SAUA01S_RS03635

111. anteisopentadecanoyl-UDP-glucosyltransferase (diglucosyl)
   Monoglucosyl-1,2 dianteisopentadecanoylglycerol + UDPglucose ⇌ Diglucosyl-1,2 dianteisopentadecanoylglycerol + proton + UDP  (cytosol)
   Genes: SAUA01S_RS03635

112. apolipoprotein N acyl transferase, EC 2.3.1.-
   Acetyl-CoA + Water + 2,3,4,5-Tetrahydrodipicolinate ⇌ N Acetyl L 2 amino 6 oxopimelate + Coenzyme A  (cytosol)
   Genes: SAUA01S_RS01565

113. 6-carboxyhexanoate-CoA ligase, EC 6.2.1.14
   ATP + Coenzyme A + Pimelate → AMP + Pimeloyl-CoA + Diphosphate  (cytosol)
   Genes: SAUA01S_RS09820

114. diacylglycerol kinase (n-C12:0), EC 2.7.1.107
   1,2-Diacyl-sn-glycerol (didodecanoyl, n-C12:0) + ATP → ADP + proton + 1,2-didodecanoyl-sn-glycerol 3-phosphate  (cytosol)
   Genes: SAUA01S_RS00640

115. diacylglycerol kinase (n-C14:0), EC 2.7.1.107
   1,2-Diacyl-sn-glycerol (ditetradecanoyl, n-C14:0) + ATP → ADP + proton + 1,2-ditetradecanoyl-sn-glycerol 3-phosphate  (cytosol)
   Genes: SAUA01S_RS00640

116. diacylglycerol kinase (n-C14:1), EC 2.7.1.107
   1,2-Diacyl-sn-glycerol (ditetradec-7-enoyl, n-C14:1) + ATP → ADP + proton + 1,2-ditetradec-7-enoyl-sn-glycerol 3-phosphate  (cytosol)
   Genes: SAUA01S_RS00640

117. diacylglycerol kinase (n-C16:0), EC 2.7.1.107
   1,2-Diacyl-sn-glycerol (dihexadecanoyl, n-C16:0) + ATP → ADP + proton + 1,2-dihexadecanoyl-sn-glycerol 3-phosphate  (cytosol)
   Genes: SAUA01S_RS00640

118. diacylglycerol kinase (n-C16:1), EC 2.7.1.107
   1,2-Diacyl-sn-glycerol (dihexadec-9-enoyl, n-C16:1) + ATP → ADP + proton + 1,2-dihexadec-9-enoyl-sn-glycerol 3-phosphate  (cytosol)
   Genes: SAUA01S_RS00640

119. diacylglycerol kinase (n-C18:1), EC 2.7.1.107
   1,2-Diacyl-sn-glycerol (dioctadec-11-enoyl, n-C18:1) + ATP → ADP + proton + 1,2-dioctadec-11-enoyl-sn-glycerol 3-phosphate  (cytosol)
   Genes: SAUA01S_RS00640

120. Glycerophosphodiester Phosphodiesterase (Glycerophosphocholine), EC 3.1.4.2, 3.1.4.46
   sn-Glycero-3-phosphocholine + Water → Choline + Glycerol 3-phosphate + proton  (cytosol)
   Genes: SAUA01S_RS03080 or (SAUA01S_RS07200 or SAUA01S_RS03915 or SAUA01S_RS12710)

121. anteisopentadecanoyl-Diacylglycerol kinase, EC 2.7.1.107
   1,2-Dianteisopentadecanoyl-sn-glycerol + ATP → ADP + proton + 1,2-dianteisopentadecanoyl-sn-glycerol 3-phosphate (12-methyl-tetradecanoyl, anteiso-C15)  (cytosol)
   Genes: SAUA01S_RS00640

122. isohexadecanoyl-Diacylglycerol kinase, EC 2.7.1.107
   1,2-Diisohexadecanoyl-sn-glycerol + ATP → ADP + proton + 1,2-diisohexadecanoyl-sn-glycerol 3-phosphate (14-methyl-pentadecanoyl, iso-C16)  (cytosol)
   Genes: SAUA01S_RS00640

123. isopentadecanoyl-Diacylglycerol kinase, EC 2.7.1.107
   1,2-Diisopentadecanoyl-sn-glycerol + ATP → ADP + proton + 1,2-diisopentadecanoyl-sn-glycerol 3-phosphate (13-methyl-tetradecanoyl, iso-C15)  (cytosol)
   Genes: SAUA01S_RS00640

124. isotetradecanoyl-Diacylglycerol kinase, EC 2.7.1.107
   1,2-Diisotetradecanoyl-sn-glycerol + ATP → ADP + proton + 1,2-diisotetradecanoyl-sn-glycerol 3-phosphate (12-methyl-tridecanoyl, iso-C14)  (cytosol)
   Genes: SAUA01S_RS00640

125. Lysophospholipase L1 (2-acylglycerophosphoethanolamine, n-C12:0), EC 3.1.1.5
   1-Acyl-sn-glycero-3-phosphoethanolamine (n-C12:0) + Water → laurate + sn-Glycero-3-phosphoethanolamine + proton  (cytosol)
   Genes: SAUA01S_RS02120 or SAUA01S_RS11075

126. Glycerophosphodiester phosphodiesterase (Glycerophosphoethanolamine), EC 3.1.4.46
   sn-Glycero-3-phosphoethanolamine + Water → Ethanolamine + Glycerol 3-phosphate + proton  (cytosol)
   Genes: SAUA01S_RS03080 or (SAUA01S_RS03915 or SAUA01S_RS12710 or SAUA01S_RS07200)

127. Lysophospholipase L1 (2-acylglycerophosphoethanolamine, n-C14:0), EC 3.1.1.5
   1-Acyl-sn-glycero-3-phosphoethanolamine (n-C14:0) + Water → sn-Glycero-3-phosphoethanolamine + proton + tetradecanoate (n-C14:0)  (cytosol)
   Genes: SAUA01S_RS02120 or SAUA01S_RS11075

128. Lysophospholipase L1 (2-acylglycerophosphoethanolamine, n-C14:1), EC 3.1.1.5
   1-Acyl-sn-glycero-3-phosphoethanolamine (n-C14:1) + Water → sn-Glycero-3-phosphoethanolamine + proton + tetradecenoate (n-C14:1)  (cytosol)
   Genes: SAUA01S_RS02120 or SAUA01S_RS11075

129. Lysophospholipase L1 (2-acylglycerophosphoethanolamine, n-C16:0), EC 3.1.1.5
   1-Acyl-sn-glycero-3-phosphoethanolamine (n-C16:0) + Water → sn-Glycero-3-phosphoethanolamine + proton + Hexadecanoate (n-C16:0)  (cytosol)
   Genes: SAUA01S_RS11075 or SAUA01S_RS02120

130. Lysophospholipase L1 (2-acylglycerophosphoethanolamine, n-C16:1), EC 3.1.1.5
   1-Acyl-sn-glycero-3-phosphoethanolamine (n-C16:1) + Water → sn-Glycero-3-phosphoethanolamine + proton + Hexadecenoate (n-C16:1)  (cytosol)
   Genes: SAUA01S_RS11075 or SAUA01S_RS02120

131. Lysophospholipase L1 (2-acylglycerophosphoethanolamine, n-C18:0), EC 3.1.1.5
   1-Acyl-sn-glycero-3-phosphoethanolamine (n-C18:0) + Water → sn-Glycero-3-phosphoethanolamine + proton + octadecanoate (n-C18:0)  (cytosol)
   Genes: SAUA01S_RS02120 or SAUA01S_RS11075

132. Lysophospholipase L1 (2-acylglycerophosphoethanolamine, n-C18:1), EC 3.1.1.5
   1-Acyl-sn-glycero-3-phosphoethanolamine (n-C18:1) + Water → sn-Glycero-3-phosphoethanolamine + proton + octadecenoate (n-C18:1)  (cytosol)
   Genes: SAUA01S_RS11075 or SAUA01S_RS02120

133. Lysophospholipase L1 (2-acylglycerophosphoglycerol, n-C12:0), EC 3.1.1.5
   1-Acyl-sn-glycero-3-phosphoglycerol (n-C12:0) + Water → laurate + Glycerophosphoglycerol + proton  (cytosol)
   Genes: SAUA01S_RS02120 or SAUA01S_RS11075

134. Glycerophosphodiester phosphodiesterase (Glycerophosphoglycerol), EC 3.1.4.46
   Glycerophosphoglycerol + Water → Glycerol 3-phosphate + Glycerol + proton  (cytosol)
   Genes: SAUA01S_RS03080 or (SAUA01S_RS12710 or SAUA01S_RS03915 or SAUA01S_RS07200)

135. Lysophospholipase L1 (2-acylglycerophosphoglycerol, n-C14:0), EC 3.1.1.5
   1-Acyl-sn-glycero-3-phosphoglycerol (n-C14:0) + Water → Glycerophosphoglycerol + proton + tetradecanoate (n-C14:0)  (cytosol)
   Genes: SAUA01S_RS02120 or SAUA01S_RS11075

136. Lysophospholipase L1 (2-acylglycerophosphoglycerol, n-C14:1), EC 3.1.1.5
   1-Acyl-sn-glycero-3-phosphoglycerol (n-C14:1) + Water → Glycerophosphoglycerol + proton + tetradecenoate (n-C14:1)  (cytosol)
   Genes: SAUA01S_RS11075 or SAUA01S_RS02120

137. Lysophospholipase L1 (2-acylglycerophosphoglycerol, n-C16:0), EC 3.1.1.5
   1-Acyl-sn-glycero-3-phosphoglycerol (n-C16:0) + Water → Glycerophosphoglycerol + proton + Hexadecanoate (n-C16:0)  (cytosol)
   Genes: SAUA01S_RS11075 or SAUA01S_RS02120

138. Lysophospholipase L1 (2-acylglycerophosphoglycerol, n-C16:1), EC 3.1.1.5
   1-Acyl-sn-glycero-3-phosphoglycerol (n-C16:1) + Water → Glycerophosphoglycerol + proton + Hexadecenoate (n-C16:1)  (cytosol)
   Genes: SAUA01S_RS11075 or SAUA01S_RS02120

139. Lysophospholipase L1 (2-acylglycerophosphoglycerol, n-C18:0), EC 3.1.1.5
   1-Acyl-sn-glycero-3-phosphoglycerol (n-C18:0) + Water → Glycerophosphoglycerol + proton + octadecanoate (n-C18:0)  (cytosol)
   Genes: SAUA01S_RS02120 or SAUA01S_RS11075

140. Lysophospholipase L1 (2-acylglycerophosphoglycerol, n-C18:1), EC 3.1.1.5
   1-Acyl-sn-glycero-3-phosphoglycerol (n-C18:1) + Water → Glycerophosphoglycerol + proton + octadecenoate (n-C18:1)  (cytosol)
   Genes: SAUA01S_RS02120 or SAUA01S_RS11075

141. Lysophospholipase L2 (2-acylglycerophosphotidate, n-C12:0), EC 3.1.1.5
   2-dodecanoyl-sn-glycerol 3-phosphate + Water → laurate + Glycerol 3-phosphate + 2 proton  (cytosol)
   Genes: SAUA01S_RS02120 or SAUA01S_RS11075

142. Lysophospholipase L2 (2-acylglycerophosphotidate, n-C14:0), EC 3.1.1.5
   2-tetradecanoyl-sn-glycerol 3-phosphate + Water → Glycerol 3-phosphate + 2 proton + tetradecanoate (n-C14:0)  (cytosol)
   Genes: SAUA01S_RS02120 or SAUA01S_RS11075

143. Lysophospholipase L2 (2-acylglycerophosphotidate, n-C14:1), EC 3.1.1.5
   2-tetradec-7-enoyl-sn-glycerol 3-phosphate + Water → Glycerol 3-phosphate + 2 proton + tetradecenoate (n-C14:1)  (cytosol)
   Genes: SAUA01S_RS02120 or SAUA01S_RS11075

144. Lysophospholipase L2 (2-acylglycerophosphotidate, n-C16:0), EC 3.1.1.5
   2-hexadecanoyl-sn-glycerol 3-phosphate + Water → Glycerol 3-phosphate + 2 proton + Hexadecanoate (n-C16:0)  (cytosol)
   Genes: SAUA01S_RS11075 or SAUA01S_RS02120

145. Lysophospholipase L2 (2-acylglycerophosphotidate, n-C16:1), EC 3.1.1.5
   2-hexadec-9-enoyl-sn-glycerol 3-phosphate + Water → Glycerol 3-phosphate + 2 proton + Hexadecenoate (n-C16:1)  (cytosol)
   Genes: SAUA01S_RS02120 or SAUA01S_RS11075

146. Lysophospholipase L2 (2-acylglycerophosphotidate, n-C18:0), EC 3.1.1.5
   2-octadecanoyl-sn-glycerol 3-phosphate + Water → Glycerol 3-phosphate + 2 proton + octadecanoate (n-C18:0)  (cytosol)
   Genes: SAUA01S_RS11075 or SAUA01S_RS02120

147. Lysophospholipase L2 (2-acylglycerophosphotidate, n-C18:1), EC 3.1.1.5
   2-octadec-11-enoyl-sn-glycerol 3-phosphate + Water → Glycerol 3-phosphate + 2 proton + octadecenoate (n-C18:1)  (cytosol)
   Genes: SAUA01S_RS02120 or SAUA01S_RS11075

148. Lysophospholipase L2 (2-acylglycerophosphoethanolamine, n-C12:0), EC 3.1.1.5
   2-Acyl-sn-glycero-3-phosphoethanolamine (n-C12:0) + Water → laurate + sn-Glycero-3-phosphoethanolamine + proton  (cytosol)
   Genes: SAUA01S_RS02120 or SAUA01S_RS11075

149. Lysophospholipase L2 (2-acylglycerophosphoethanolamine, n-C14:0), EC 3.1.1.5
   2-Acyl-sn-glycero-3-phosphoethanolamine (n-C14:0) + Water → sn-Glycero-3-phosphoethanolamine + proton + tetradecanoate (n-C14:0)  (cytosol)
   Genes: SAUA01S_RS11075 or SAUA01S_RS02120

150. Lysophospholipase L2 (2-acylglycerophosphoethanolamine, n-C14:1), EC 3.1.1.5
   2-Acyl-sn-glycero-3-phosphoethanolamine (n-C14:1) + Water → sn-Glycero-3-phosphoethanolamine + proton + tetradecenoate (n-C14:1)  (cytosol)
   Genes: SAUA01S_RS11075 or SAUA01S_RS02120

151. Lysophospholipase L2 (2-acylglycerophosphoethanolamine, n-C16:0), EC 3.1.1.5
   2-Acyl-sn-glycero-3-phosphoethanolamine (n-C16:0) + Water → sn-Glycero-3-phosphoethanolamine + proton + Hexadecanoate (n-C16:0)  (cytosol)
   Genes: SAUA01S_RS11075 or SAUA01S_RS02120

152. Lysophospholipase L2 (2-acylglycerophosphoethanolamine, n-C16:1), EC 3.1.1.5
   2-Acyl-sn-glycero-3-phosphoethanolamine (n-C16:1) + Water → sn-Glycero-3-phosphoethanolamine + proton + Hexadecenoate (n-C16:1)  (cytosol)
   Genes: SAUA01S_RS02120 or SAUA01S_RS11075

153. Lysophospholipase L2 (2-acylglycerophosphoethanolamine, n-C18:0), EC 3.1.1.5
   2-Acyl-sn-glycero-3-phosphoethanolamine (n-C18:0) + Water → sn-Glycero-3-phosphoethanolamine + proton + octadecanoate (n-C18:0)  (cytosol)
   Genes: SAUA01S_RS02120 or SAUA01S_RS11075

154. Lysophospholipase L2 (2-acylglycerophosphoethanolamine, n-C18:1), EC 3.1.1.5
   2-Acyl-sn-glycero-3-phosphoethanolamine (n-C18:1) + Water → sn-Glycero-3-phosphoethanolamine + proton + octadecenoate (n-C18:1)  (cytosol)
   Genes: SAUA01S_RS11075 or SAUA01S_RS02120

155. Lysophospholipase L2 (2-acylglycerophosphoglycerol, n-C12:0), EC 3.1.1.5
   2-Acyl-sn-glycero-3-phosphoglycerol (n-C12:0) + Water → laurate + Glycerophosphoglycerol + proton  (cytosol)
   Genes: SAUA01S_RS11075 or SAUA01S_RS02120

156. Lysophospholipase L2 (2-acylglycerophosphoglycerol, n-C14:0), EC 3.1.1.5
   2-Acyl-sn-glycero-3-phosphoglycerol (n-C14:0) + Water → Glycerophosphoglycerol + proton + tetradecanoate (n-C14:0)  (cytosol)
   Genes: SAUA01S_RS11075 or SAUA01S_RS02120

157. Lysophospholipase L2 (2-acylglycerophosphoglycerol, n-C14:1), EC 3.1.1.5
   2-Acyl-sn-glycero-3-phosphoglycerol (n-C14:1) + Water → Glycerophosphoglycerol + proton + tetradecenoate (n-C14:1)  (cytosol)
   Genes: SAUA01S_RS02120 or SAUA01S_RS11075

158. Lysophospholipase L2 (2-acylglycerophosphoglycerol, n-C16:0), EC 3.1.1.5
   2-Acyl-sn-glycero-3-phosphoglycerol (n-C16:0) + Water → Glycerophosphoglycerol + proton + Hexadecanoate (n-C16:0)  (cytosol)
   Genes: SAUA01S_RS11075 or SAUA01S_RS02120

159. Lysophospholipase L2 (2-acylglycerophosphoglycerol, n-C16:1), EC 3.1.1.5
   2-Acyl-sn-glycero-3-phosphoglycerol (n-C16:1) + Water → Glycerophosphoglycerol + proton + Hexadecenoate (n-C16:1)  (cytosol)
   Genes: SAUA01S_RS11075 or SAUA01S_RS02120

160. Lysophospholipase L2 (2-acylglycerophosphoglycerol, n-C18:0), EC 3.1.1.5
   2-Acyl-sn-glycero-3-phosphoglycerol (n-C18:0) + Water → Glycerophosphoglycerol + proton + octadecanoate (n-C18:0)  (cytosol)
   Genes: SAUA01S_RS02120 or SAUA01S_RS11075

161. Lysophospholipase L2 (2-acylglycerophosphoglycerol, n-C18:1), EC 3.1.1.5
   2-Acyl-sn-glycero-3-phosphoglycerol (n-C18:1) + Water → Glycerophosphoglycerol + proton + octadecenoate (n-C18:1)  (cytosol)
   Genes: SAUA01S_RS02120 or SAUA01S_RS11075